ecModel_batch (SysBioChalmers/EnzymeConstrained_humanModels): Histidine metabolism
Organism: Homo sapiens
43 reactions and 25 genes.

- H+ [cytosol] + histidine [cytosol] + 0.00011201 prot_P20711 [extracellular] -> CO2 [cytosol] + histamine [cytosol]. (No1), encoded by DDC.
- histamine [cytosol] + SAM [cytosol] + 5.008e-05 prot_P50135 [extracellular] -> H+ [cytosol] + N-methylhistamine [cytosol] + SAH [cytosol]. (No1), encoded by HNMT.
- H2O [cytosol] + N-methylhistamine [cytosol] + O2 [cytosol] + 2.5253e-06 prot_O75106 [extracellular] -> H+ [cytosol] + H2O2 [cytosol] + methylimidazole-acetaldehyde [cytosol] + NH3 [cytosol]. (No1), encoded by AOC2.
- H2O + methylimidazole-acetaldehyde + NAD+ -> pmet_HMR_4431 in the cytosol. (arm), encoded by ALDH3B1 or ALDH1A3.
- 6.132e-06 prot_P43353 [extracellular] + pmet_HMR_4431 [cytosol] -> 2 H+ [cytosol] + methylimidazoleacetic acid [cytosol] + NADH [cytosol]. (No1), encoded by ALDH3B1.
- 6.132e-06 prot_P47895 [extracellular] + pmet_HMR_4431 [cytosol] -> 2 H+ [cytosol] + methylimidazoleacetic acid [cytosol] + NADH [cytosol]. (No2), encoded by ALDH1A3.
- H2O [cytosol] + histamine [cytosol] + O2 [cytosol] + 2.5253e-06 prot_O75106 [extracellular] -> H+ [cytosol] + H2O2 [cytosol] + imidazole-4-acetaldehyde [cytosol] + NH3 [cytosol]. (No1), encoded by AOC2.
- H2O + imidazole-4-acetaldehyde + NAD+ -> pmet_HMR_8784 in the cytosol. (arm), encoded by ALDH3A2 or ALDH1B1 or ALDH9A1 or ALDH7A1.
- 7.9365e-05 prot_P51648 [extracellular] + pmet_HMR_8784 [cytosol] -> 2 H+ [cytosol] + imidazole-4-acetate [cytosol] + NADH [cytosol]. (No1), encoded by ALDH3A2.
- 7.9365e-05 prot_P30837 [extracellular] + pmet_HMR_8784 [cytosol] -> 2 H+ [cytosol] + imidazole-4-acetate [cytosol] + NADH [cytosol]. (No2), encoded by ALDH1B1.
- 7.9365e-05 prot_P49189 [extracellular] + pmet_HMR_8784 [cytosol] -> 2 H+ [cytosol] + imidazole-4-acetate [cytosol] + NADH [cytosol]. (No3), encoded by ALDH9A1.
- 7.9365e-05 prot_P49419 [extracellular] + pmet_HMR_8784 [cytosol] -> 2 H+ [cytosol] + imidazole-4-acetate [cytosol] + NADH [cytosol]. (No4), encoded by ALDH7A1.
- acetyl-CoA + S-[2-carboxy-1-(1H-imidazol-4-yl)ethyl]-L-cysteine -> pmet_HMR_5338 in the cytosol. (arm), encoded by ELOVL5 or ELOVL1 or ELOVL4 or ELOVL6.
- pmet_HMR_5338 [cytosol] + 7.215e-06 prot_Q9NYP7 [extracellular] -> CoA [cytosol] + H+ [cytosol] + N-acetyl-S-[2-carboxy-1-(1H-imidazol-4-yl)ethyl]-L-cysteine [cytosol]. (No1), encoded by ELOVL5.
- H2O + N-acetyl-S-[2-carboxy-1-(1H-imidazol-4-yl)ethyl]-L-cysteine -> pmet_HMR_5339 in the cytosol. (arm), encoded by SIRT2 or SIRT6 or ACER3 or SIRT1 or SIRT5 or OARD1 or MACROD1 or NAAA or SIRT3 or NTAQ1 or NTAN1 or SIRT7.
- pmet_HMR_5339 [cytosol] + 1.6614e-07 prot_Q8IXJ6 [extracellular] -> acetate [cytosol] + S-[2-carboxy-1-(1H-imidazol-4-yl)ethyl]-L-cysteine [cytosol]. (No1), encoded by SIRT2.
- acetate + S-[2-carboxy-1-(1H-imidazol-4-yl)ethyl]-L-cysteine -> pmet_HMR_5339_REV in the cytosol. (reversible) (arm), encoded by SIRT2 or SIRT6 or ACER3 or SIRT1 or SIRT5 or OARD1 or MACROD1 or NAAA or SIRT3 or NTAQ1 or NTAN1 or SIRT7.
- 5.8603e-06 prot_Q8IXJ6 [extracellular] + pmet_HMR_5339_REV [cytosol] -> H2O [cytosol] + N-acetyl-S-[2-carboxy-1-(1H-imidazol-4-yl)ethyl]-L-cysteine [cytosol]. (reversible) (No1), encoded by SIRT2.
- 5.8603e-06 prot_Q8N6T7 [extracellular] + pmet_HMR_5339_REV [cytosol] -> H2O [cytosol] + N-acetyl-S-[2-carboxy-1-(1H-imidazol-4-yl)ethyl]-L-cysteine [cytosol]. (reversible) (No2), encoded by SIRT6.
- 5.8603e-06 prot_Q9NUN7 [extracellular] + pmet_HMR_5339_REV [cytosol] -> H2O [cytosol] + N-acetyl-S-[2-carboxy-1-(1H-imidazol-4-yl)ethyl]-L-cysteine [cytosol]. (reversible) (No3), encoded by ACER3.
- 5.8603e-06 prot_Q96EB6 [extracellular] + pmet_HMR_5339_REV [cytosol] -> H2O [cytosol] + N-acetyl-S-[2-carboxy-1-(1H-imidazol-4-yl)ethyl]-L-cysteine [cytosol]. (reversible) (No4), encoded by SIRT1.
- 5.8603e-06 prot_Q9NXA8 [extracellular] + pmet_HMR_5339_REV [cytosol] -> H2O [cytosol] + N-acetyl-S-[2-carboxy-1-(1H-imidazol-4-yl)ethyl]-L-cysteine [cytosol]. (reversible) (No5), encoded by SIRT5.
- 5.8603e-06 prot_Q9Y530 [extracellular] + pmet_HMR_5339_REV [cytosol] -> H2O [cytosol] + N-acetyl-S-[2-carboxy-1-(1H-imidazol-4-yl)ethyl]-L-cysteine [cytosol]. (reversible) (No6), encoded by OARD1.
- 5.8603e-06 prot_Q9BQ69 [extracellular] + pmet_HMR_5339_REV [cytosol] -> H2O [cytosol] + N-acetyl-S-[2-carboxy-1-(1H-imidazol-4-yl)ethyl]-L-cysteine [cytosol]. (reversible) (No7), encoded by MACROD1.
- 5.8603e-06 prot_Q02083 [extracellular] + pmet_HMR_5339_REV [cytosol] -> H2O [cytosol] + N-acetyl-S-[2-carboxy-1-(1H-imidazol-4-yl)ethyl]-L-cysteine [cytosol]. (reversible) (No8), encoded by NAAA.
- 5.8603e-06 prot_Q9NTG7 [extracellular] + pmet_HMR_5339_REV [cytosol] -> H2O [cytosol] + N-acetyl-S-[2-carboxy-1-(1H-imidazol-4-yl)ethyl]-L-cysteine [cytosol]. (reversible) (No9), encoded by SIRT3.
- 5.8603e-06 prot_Q96HA8 [extracellular] + pmet_HMR_5339_REV [cytosol] -> H2O [cytosol] + N-acetyl-S-[2-carboxy-1-(1H-imidazol-4-yl)ethyl]-L-cysteine [cytosol]. (reversible) (No10), encoded by NTAQ1.
- 5.8603e-06 prot_Q96AB6 [extracellular] + pmet_HMR_5339_REV [cytosol] -> H2O [cytosol] + N-acetyl-S-[2-carboxy-1-(1H-imidazol-4-yl)ethyl]-L-cysteine [cytosol]. (reversible) (No11), encoded by NTAN1.
- 5.8603e-06 prot_Q9NRC8 [extracellular] + pmet_HMR_5339_REV [cytosol] -> H2O [cytosol] + N-acetyl-S-[2-carboxy-1-(1H-imidazol-4-yl)ethyl]-L-cysteine [cytosol]. (reversible) (No12), encoded by SIRT7.
- pmet_HMR_5339 [cytosol] + 1.6614e-07 prot_Q8N6T7 [extracellular] -> acetate [cytosol] + S-[2-carboxy-1-(1H-imidazol-4-yl)ethyl]-L-cysteine [cytosol]. (No2), encoded by SIRT6.
- pmet_HMR_5339 [cytosol] + 1.6614e-07 prot_Q9NUN7 [extracellular] -> acetate [cytosol] + S-[2-carboxy-1-(1H-imidazol-4-yl)ethyl]-L-cysteine [cytosol]. (No3), encoded by ACER3.
- pmet_HMR_5339 [cytosol] + 1.6614e-07 prot_Q96EB6 [extracellular] -> acetate [cytosol] + S-[2-carboxy-1-(1H-imidazol-4-yl)ethyl]-L-cysteine [cytosol]. (No4), encoded by SIRT1.
- pmet_HMR_5339 [cytosol] + 1.6614e-07 prot_Q9NXA8 [extracellular] -> acetate [cytosol] + S-[2-carboxy-1-(1H-imidazol-4-yl)ethyl]-L-cysteine [cytosol]. (No5), encoded by SIRT5.
- pmet_HMR_5339 [cytosol] + 1.6614e-07 prot_Q9Y530 [extracellular] -> acetate [cytosol] + S-[2-carboxy-1-(1H-imidazol-4-yl)ethyl]-L-cysteine [cytosol]. (No6), encoded by OARD1.
- pmet_HMR_5339 [cytosol] + 1.6614e-07 prot_Q9BQ69 [extracellular] -> acetate [cytosol] + S-[2-carboxy-1-(1H-imidazol-4-yl)ethyl]-L-cysteine [cytosol]. (No7), encoded by MACROD1.
- pmet_HMR_5339 [cytosol] + 1.6614e-07 prot_Q02083 [extracellular] -> acetate [cytosol] + S-[2-carboxy-1-(1H-imidazol-4-yl)ethyl]-L-cysteine [cytosol]. (No8), encoded by NAAA.
- pmet_HMR_5339 [cytosol] + 1.6614e-07 prot_Q9NTG7 [extracellular] -> acetate [cytosol] + S-[2-carboxy-1-(1H-imidazol-4-yl)ethyl]-L-cysteine [cytosol]. (No9), encoded by SIRT3.
- pmet_HMR_5339 [cytosol] + 1.6614e-07 prot_Q96HA8 [extracellular] -> acetate [cytosol] + S-[2-carboxy-1-(1H-imidazol-4-yl)ethyl]-L-cysteine [cytosol]. (No10), encoded by NTAQ1.
- pmet_HMR_5339 [cytosol] + 1.6614e-07 prot_Q96AB6 [extracellular] -> acetate [cytosol] + S-[2-carboxy-1-(1H-imidazol-4-yl)ethyl]-L-cysteine [cytosol]. (No11), encoded by NTAN1.
- pmet_HMR_5339 [cytosol] + 1.6614e-07 prot_Q9NRC8 [extracellular] -> acetate [cytosol] + S-[2-carboxy-1-(1H-imidazol-4-yl)ethyl]-L-cysteine [cytosol]. (No12), encoded by SIRT7.
- pmet_HMR_5338 [cytosol] + 7.215e-06 prot_Q9BW60 [extracellular] -> CoA [cytosol] + H+ [cytosol] + N-acetyl-S-[2-carboxy-1-(1H-imidazol-4-yl)ethyl]-L-cysteine [cytosol]. (No2), encoded by ELOVL1.
- pmet_HMR_5338 [cytosol] + 7.215e-06 prot_Q9GZR5 [extracellular] -> CoA [cytosol] + H+ [cytosol] + N-acetyl-S-[2-carboxy-1-(1H-imidazol-4-yl)ethyl]-L-cysteine [cytosol]. (No3), encoded by ELOVL4.
- pmet_HMR_5338 [cytosol] + 7.215e-06 prot_Q9H5J4 [extracellular] -> CoA [cytosol] + H+ [cytosol] + N-acetyl-S-[2-carboxy-1-(1H-imidazol-4-yl)ethyl]-L-cysteine [cytosol]. (No4), encoded by ELOVL6.

Genes: DDC, HNMT, AOC2, ALDH3B1, ALDH1A3, ELOVL5, ELOVL1, ELOVL4, ELOVL6, SIRT2, SIRT6, ACER3, SIRT1, SIRT5, OARD1, MACROD1, NAAA, SIRT3, NTAQ1, NTAN1, SIRT7, ALDH3A2, ALDH1B1, ALDH9A1, ALDH7A1